beta-Alanine metabolism - Sulfitobacter sp. S190
KEGG pathway susq00410
Organism: Sulfitobacter sp. S190 (Prokaryotes > Bacteria > Alphaproteobacteria > Sulfitobacter)
Genes are placed on KEGG's reference pathway by orthology. The organism may not use every step.
Only part of this genome's gene assignments is listed here.
Class: Metabolism > Metabolism of other amino acids

[Pyrimidine degradation, uracil => beta-alanine, thymine => 3-aminoisobutanoate (module M00046, complete in this genome)]
(1) Uracil <=> 5,6-Dihydrouracil. 5,6-Dihydrouracil + NAD+ <=> Uracil + NADH + H+ (R00977, EC 1.3.1.1). Catalysed by dihydropyrimidine dehydrogenase (NAD+) subunit PreT: K3756_15490; dihydropyrimidine dehydrogenase (NAD+) subunit PreA: preA (K3756_15480).
(2) 5,6-Dihydrouracil <=> 3-Ureidopropionate. 5,6-Dihydrouracil + H2O <=> 3-Ureidopropionate (R02269, EC 3.5.2.2). Catalysed by dihydropyrimidinase: hydA (K3756_15460).
(3) 3-Ureidopropionate <=> beta-Alanine. 3-Ureidopropionate + H2O <=> beta-Alanine + CO2 + Ammonia (R00905, EC 3.5.1.6). Catalysed by beta-ureidopropionase / N-carbamoyl-L-amino-acid hydrolase: K3756_15465.
(4) New starting compound: Thymine => (R)-5,6-Dihydrothymine. (R)-5,6-Dihydrothymine + NAD+ <=> Thymine + NADH + H+ (R11026, EC 1.3.1.1). Catalysed by dihydropyrimidine dehydrogenase (NAD+) subunit PreT: K3756_15490; dihydropyrimidine dehydrogenase (NAD+) subunit PreA: preA.
(5) (R)-5,6-Dihydrothymine => (R)-3-Ureidoisobutyrate. (R)-5,6-Dihydrothymine + H2O <=> (R)-3-Ureidoisobutyrate (R03055, EC 3.5.2.2). Catalysed by dihydropyrimidinase: hydA.
(6) (R)-3-Ureidoisobutyrate => (R)-3-Amino-2-methylpropanoate. (R)-3-Ureidoisobutyrate + H2O <=> (R)-3-Amino-2-methylpropanoate + CO2 + Ammonia (R04666, EC 3.5.1.6). Catalysed by beta-ureidopropionase / N-carbamoyl-L-amino-acid hydrolase: K3756_15465.

[Further reactions]
  Propenoyl-CoA <=> 3-Hydroxypropionyl-CoA. 3-Hydroxypropionyl-CoA <=> Propenoyl-CoA + H2O (R03045, EC 4.2.1.17). Catalysed by 3-hydroxyacyl-CoA dehydrogenase / enoyl-CoA hydratase / 3-hydroxybutyryl-CoA epimerase: K3756_04190.
  3-Oxopropanoate => Acetyl-CoA. 3-Oxopropanoate + CoA + NAD+ <=> Acetyl-CoA + CO2 + NADH + H+ (R00705, EC 1.2.1.18, 1.2.1.27). Catalysed by malonate-semialdehyde dehydrogenase (acetylating) / methylmalonate-semialdehyde dehydrogenase: K3756_09770.
  3-Oxopropanoate => Acetyl-CoA. 3-Oxopropanoate + CoA + NADP+ <=> Acetyl-CoA + CO2 + NADPH + H+ (R00706, EC 1.2.1.18). Catalysed by malonate-semialdehyde dehydrogenase (acetylating) / methylmalonate-semialdehyde dehydrogenase: K3756_09770.
  beta-Alanine <=> 3-Oxopropanoate. beta-Alanine + 2-Oxoglutarate <=> 3-Oxopropanoate + L-Glutamate (R00908, EC 2.6.1.19). Catalysed by 4-aminobutyrate aminotransferase / (S)-3-amino-2-methylpropionate transaminase / 5-aminovalerate transaminase: gabT (K3756_01510).
  beta-Alanine => Pantothenate. ATP + (R)-Pantoate + beta-Alanine <=> AMP + Diphosphate + Pantothenate (R02473, EC 6.3.2.1). Catalysed by pantoate--beta-alanine ligase: panC (K3756_01435).
  Malonyl-CoA => Acetyl-CoA. Malonyl-CoA <=> Acetyl-CoA + CO2 (R00233, EC 4.1.1.9). Catalysed by malonyl-CoA decarboxylase: K3756_10620.
  3-Aminopropanal => beta-Alanine. 3-Aminopropanal + NAD+ + H2O <=> beta-Alanine + NADH + H+ (R00904, EC 1.2.1.3). Catalysed by aldehyde dehydrogenase (NAD+): K3756_10385, K3756_16215, K3756_16340.
  4-Aminobutyraldehyde => 4-Aminobutanoate. 4-Aminobutyraldehyde + NAD+ + H2O <=> 4-Aminobutanoate + NADH + H+ (R02549, EC 1.2.1.3). Catalysed by aldehyde dehydrogenase (NAD+): K3756_10385, K3756_16215, K3756_16340.

[Modules complete in this genome]
  Pyrimidine degradation, uracil => beta-alanine, thymine => 3-aminoisobutanoate (M00046)
